Lachnobacterium_bovis_NK4B19_[LacbovNK4B19_FD]-draft (thh32/MiMiC2): peptidoglycan recycling I
Organism: Lachnobacterium bovis NK4B19
6 reactions and 4 genes.

1. Phosphoenolpyruvate:UDP-N-acetyl-D-glucosamine 1-carboxyvinyl-transferase, EC 2.5.1.7
   Phosphoenolpyruvate + UDP-N-acetylglucosamine → Phosphate + UDP-N-acetylglucosamine enolpyruvate  (cytosol)
   Genes: scaffold00021_28610_27363

2. UDP-N-acetylmuramate:NADP+ oxidoreductase, EC 1.3.1.98, 1.1.1.158
   H+ + NADH + UDP-N-acetylglucosamine enolpyruvate → NAD + UDP-MurNAc  (cytosol)
   Genes: scaffold00037_4031_3180

3. UDP-N-acetylmuramate:NADP+ oxidoreductase, EC 1.3.1.98, 1.1.1.158
   H+ + UDP-N-acetylglucosamine enolpyruvate + NADPH → NADP + UDP-MurNAc  (cytosol)
   Genes: scaffold00037_4031_3180

4. N-Acetyl-D-glucosamine-6-phosphate amidohydrolase, EC 3.5.1.25, 3.5.1.80
   H2O + N-Acetyl-D-glucosamine 6-phosphate → Acetate + D-Glucosamine phosphate  (cytosol)
   Genes: scaffold00017_45007_45996

5. N-Acetyl-D-galactosamine 6-phosphate amidohydrolase, EC 3.5.1.25, 3.5.1.80
   H2O + N-Acetyl-D-galactosamine 6-phosphate ⇌ Acetate + D-Galactosamine 6-phosphate  (cytosol)
   Genes: scaffold00017_45007_45996

6. D-Glucosamine 1-phosphate 1,6-phosphomutase, EC 5.4.2.10
   D-Glucosamine1-phosphate ⇌ D-Glucosamine phosphate  (cytosol)
   Genes: scaffold00018_32156_33418